Cholesterol metabolism in an organism or community that the file does not name
Subsystem of Bdivergens1802A (maureencarey/paradigm), a genome-scale metabolic model of an organism or community that the file does not name. It holds 3 reactions and 2 genes.
The model file names no subsystems; reactions are grouped by the subsystem or pathway that their identifiers have in BiGG, VMH, KEGG or MetaCyc, so a group may be only a fragment of its pathway.

- Farnesyl diphosphate + Isopentenyl diphosphate → Geranylgeranyl diphosphate + Diphosphate in the cytosol. Farnesyltranstransferase (EC 2.5.1.29), encoded by Bdiv_019050-t42_1-p1. Rhea 17655, 17656; KEGG R02061; MetaNetX MNXR99650.
- 5alpha-cholest-8-en-3beta-ol → 5alpha-Cholest-7-en-3beta-ol in the cytosol. 5alpha-cholest-7-en-3beta-ol delta7-delta8-isomerase (EC 5.3.3.5), encoded by Bdiv_037000c-t42_1-p1. MetaNetX MNXR96687.
- Zymosterol → 5alpha-Cholesta-7,24-dien-3beta-ol in the cytosol. Delta8,24-cholestadien-3beta-ol delta7-delta8-isomerase (EC 5.3.3.5), encoded by Bdiv_037000c-t42_1-p1. MetaNetX MNXR96689.

Genes: Bdiv_019050-t42_1-p1, Bdiv_037000c-t42_1-p1